A KEGG organism pathway
Organism: Pontivivens nitratireducens (Prokaryotes > Bacteria > Alphaproteobacteria > Pontivivens)
Derived from the reference map by orthology, which does not show that the pathway is active here.

[Reaction sequence 1]
(1) Pyruvate => (S)-2-Acetolactate. (S)-2-Acetolactate + CO2 <=> 2 Pyruvate (R00226, EC 2.2.1.6). Catalysed by acetolactate synthase I/II/III large subunit: G8E03_08095, G8E03_11315; acetolactate synthase I/III small subunit: ilvN (G8E03_11320).
(2) (S)-2-Acetolactate <=> 3-Hydroxy-3-methyl-2-oxobutanoic acid (R05071, EC 1.1.1.86). Catalysed by ketol-acid reductoisomerase: ilvC (G8E03_11340).
(3) 3-Hydroxy-3-methyl-2-oxobutanoic acid => (R)-2,3-Dihydroxy-3-methylbutanoate. (R)-2,3-Dihydroxy-3-methylbutanoate + NADP+ <=> 3-Hydroxy-3-methyl-2-oxobutanoic acid + NADPH + H+ (R04440, EC 1.1.1.86). Catalysed by ketol-acid reductoisomerase: ilvC.
  Alternative to steps 2-3: (S)-2-Acetolactate => (R)-2,3-Dihydroxy-3-methylbutanoate. (R)-2,3-Dihydroxy-3-methylbutanoate + NADP+ <=> (S)-2-Acetolactate + NADPH + H+ (R04439, EC 1.1.1.86). Catalysed by ketol-acid reductoisomerase: ilvC.
(4) (R)-2,3-Dihydroxy-3-methylbutanoate => 3-Methyl-2-oxobutanoic acid. (R)-2,3-Dihydroxy-3-methylbutanoate <=> 3-Methyl-2-oxobutanoic acid + H2O (R04441, EC 4.2.1.9). Catalysed by dihydroxy-acid dehydratase: ilvD (G8E03_06480).
(5) 3-Methyl-2-oxobutanoic acid <=> L-Valine. L-Valine + 2-Oxoglutarate <=> 3-Methyl-2-oxobutanoic acid + L-Glutamate (R01214, EC 2.6.1.42). Catalysed by branched-chain amino acid aminotransferase: G8E03_05100, G8E03_05320.
(6) New starting compound: 2-Oxobutanoate => (S)-2-Aceto-2-hydroxybutanoate. Pyruvate + 2-Oxobutanoate <=> (S)-2-Aceto-2-hydroxybutanoate + CO2 (R08648, EC 2.2.1.6). Catalysed by acetolactate synthase I/II/III large subunit: G8E03_08095, G8E03_11315; acetolactate synthase I/III small subunit: ilvN.
(7) (S)-2-Aceto-2-hydroxybutanoate <=> (R)-3-Hydroxy-3-methyl-2-oxopentanoate (R05069, EC 1.1.1.86). Catalysed by ketol-acid reductoisomerase: ilvC.
(8) (R)-3-Hydroxy-3-methyl-2-oxopentanoate => (R)-2,3-Dihydroxy-3-methylpentanoate. (R)-2,3-Dihydroxy-3-methylpentanoate + NADP+ <=> (R)-3-Hydroxy-3-methyl-2-oxopentanoate + NADPH + H+ (R05068, EC 1.1.1.86). Catalysed by ketol-acid reductoisomerase: ilvC.
(9) (R)-2,3-Dihydroxy-3-methylpentanoate => (S)-3-Methyl-2-oxopentanoic acid. (R)-2,3-Dihydroxy-3-methylpentanoate <=> (S)-3-Methyl-2-oxopentanoic acid + H2O (R05070, EC 4.2.1.9). Catalysed by dihydroxy-acid dehydratase: ilvD.
(10) (S)-3-Methyl-2-oxopentanoic acid <=> L-Isoleucine. L-Isoleucine + 2-Oxoglutarate <=> (S)-3-Methyl-2-oxopentanoic acid + L-Glutamate (R02199, EC 2.6.1.42). Catalysed by branched-chain amino acid aminotransferase: G8E03_05100, G8E03_05320.

[Reaction sequence 2]
(1) L-Aspartate => 4-Phospho-L-aspartate. ATP + L-Aspartate <=> ADP + 4-Phospho-L-aspartate (R00480, EC 2.7.2.4). Catalysed by aspartate kinase: G8E03_03485, G8E03_04080.
(2) 4-Phospho-L-aspartate => L-Aspartate 4-semialdehyde. L-Aspartate 4-semialdehyde + Orthophosphate + NADP+ <=> 4-Phospho-L-aspartate + NADPH + H+ (R02291, EC 1.2.1.11). Catalysed by aspartate-semialdehyde dehydrogenase: G8E03_01310.
(3) L-Aspartate 4-semialdehyde => (2S,4S)-4-Hydroxy-2,3,4,5-tetrahydrodipicolinate. L-Aspartate 4-semialdehyde + Pyruvate <=> (2S,4S)-4-Hydroxy-2,3,4,5-tetrahydrodipicolinate + H2O (R10147, EC 4.3.3.7). Catalysed by 4-hydroxy-tetrahydrodipicolinate synthase: G8E03_04525, G8E03_13240.
(4) (2S,4S)-4-Hydroxy-2,3,4,5-tetrahydrodipicolinate => 2,3,4,5-Tetrahydrodipicolinate. 2,3,4,5-Tetrahydrodipicolinate + NAD+ + H2O <=> (2S,4S)-4-Hydroxy-2,3,4,5-tetrahydrodipicolinate + NADH + H+ (R04198, EC 1.17.1.8). Catalysed by 4-hydroxy-tetrahydrodipicolinate reductase: G8E03_04590. Alternatively: 2,3,4,5-Tetrahydrodipicolinate + NADP+ + H2O <=> (2S,4S)-4-Hydroxy-2,3,4,5-tetrahydrodipicolinate + NADPH + H+ (R04199, EC 1.17.1.8). Catalysed by 4-hydroxy-tetrahydrodipicolinate reductase: G8E03_04590.
(5) 2,3,4,5-Tetrahydrodipicolinate => N-Succinyl-2-L-amino-6-oxoheptanedioate. Succinyl-CoA + 2,3,4,5-Tetrahydrodipicolinate + H2O <=> CoA + N-Succinyl-2-L-amino-6-oxoheptanedioate (R04365, EC 2.3.1.117). Catalysed by 2,3,4,5-tetrahydropyridine-2,6-dicarboxylate N-succinyltransferase: dapD (G8E03_09240).
(6) N-Succinyl-2-L-amino-6-oxoheptanedioate => N-Succinyl-LL-2,6-diaminoheptanedioate. N-Succinyl-LL-2,6-diaminoheptanedioate + 2-Oxoglutarate <=> N-Succinyl-2-L-amino-6-oxoheptanedioate + L-Glutamate (R04475, EC 2.6.1.17). Catalysed by acetylornithine/N-succinyldiaminopimelate aminotransferase: G8E03_00855.
(7) N-Succinyl-LL-2,6-diaminoheptanedioate => LL-2,6-Diaminoheptanedioate. N-Succinyl-LL-2,6-diaminoheptanedioate + H2O <=> Succinate + LL-2,6-Diaminoheptanedioate (R02734, EC 3.5.1.18). Catalysed by succinyl-diaminopimelate desuccinylase: G8E03_01780, dapE (G8E03_09265).
(8) LL-2,6-Diaminoheptanedioate <=> meso-2,6-Diaminoheptanedioate (R02735, EC 5.1.1.7). Catalysed by diaminopimelate epimerase: G8E03_11205.
(9) meso-2,6-Diaminoheptanedioate => L-Lysine. meso-2,6-Diaminoheptanedioate <=> L-Lysine + CO2 (R00451, EC 4.1.1.20). Catalysed by diaminopimelate decarboxylase: lysA (G8E03_06185).

[Reaction sequence 3 (genes listed for only part of it)]
(1) L-Aspartate => 4-Phospho-L-aspartate. Reaction R00480 (G8E03_03485, G8E03_04080), as in step 1 of reaction sequence 2.
(2) 4-Phospho-L-aspartate => L-Aspartate 4-semialdehyde. Reaction R02291 (G8E03_01310), as in step 2 of reaction sequence 2.
(3) L-Aspartate 4-semialdehyde => L-Homoserine. L-Homoserine + NAD+ <=> L-Aspartate 4-semialdehyde + NADH + H+ (R01773, EC 1.1.1.3). Catalysed by homoserine dehydrogenase: G8E03_05430. Alternatively: L-Homoserine + NADP+ <=> L-Aspartate 4-semialdehyde + NADPH + H+ (R01775, EC 1.1.1.3). Catalysed by homoserine dehydrogenase: G8E03_05430.
(4) L-Homoserine => O-Succinyl-L-homoserine. Succinyl-CoA + L-Homoserine <=> CoA + O-Succinyl-L-homoserine (R01777, EC 2.3.1.46). Catalysed by homoserine O-succinyltransferase/O-acetyltransferase: G8E03_11250.
(5) O-Succinyl-L-homoserine => L-Cystathionine. O-Succinyl-L-homoserine + L-Cysteine <=> L-Cystathionine + Succinate (R03260, EC 2.5.1.48). Catalysed by cystathionine gamma-synthase: G8E03_11010.
(6) From the product of step 3: L-Homoserine => O-Phospho-L-homoserine. Reaction R01771. No gene is listed for this step.
(7) O-Phospho-L-homoserine => L-Cystathionine. Reaction R13363. No gene is listed for this step.
(8) L-Cystathionine => L-Homocysteine. L-Cystathionine + H2O <=> L-Homocysteine + Ammonia + Pyruvate (R01286, EC 4.4.1.13). Catalysed by cysteine-S-conjugate beta-lyase: G8E03_13780.
(9) L-Homocysteine => L-Methionine. 5-Methyltetrahydrofolate + L-Homocysteine <=> Tetrahydrofolate + L-Methionine (R00946, EC 2.1.1.13). Catalysed by 5-methyltetrahydrofolate--homocysteine methyltransferase: bmt (G8E03_09940), G8E03_11055.

[Reaction sequence 4]
(1) Phosphoenolpyruvate + D-Erythrose 4-phosphate => 2-Dehydro-3-deoxy-D-arabino-heptonate 7-phosphate. Phosphoenolpyruvate + D-Erythrose 4-phosphate + H2O <=> 2-Dehydro-3-deoxy-D-arabino-heptonate 7-phosphate + Orthophosphate (R01826, EC 2.5.1.54). Catalysed by 3-deoxy-7-phosphoheptulonate synthase: G8E03_08515.
(2) 2-Dehydro-3-deoxy-D-arabino-heptonate 7-phosphate => 3-Dehydroquinate. 2-Dehydro-3-deoxy-D-arabino-heptonate 7-phosphate <=> 3-Dehydroquinate + Orthophosphate (R03083, EC 4.2.3.4). Catalysed by 3-dehydroquinate synthase: G8E03_10750.
(3) 3-Dehydroquinate => 3-Dehydroshikimate. 3-Dehydroquinate <=> 3-Dehydroshikimate + H2O (R03084, EC 4.2.1.10). Catalysed by 3-dehydroquinate dehydratase II: aroQ (G8E03_12680).
(4) 3-Dehydroshikimate => Shikimate. Shikimate + NADP+ <=> 3-Dehydroshikimate + NADPH + H+ (R02413, EC 1.1.1.25). Catalysed by shikimate dehydrogenase: G8E03_02960.
(5) Shikimate => Shikimate 3-phosphate. ATP + Shikimate <=> ADP + Shikimate 3-phosphate (R02412, EC 2.7.1.71). Catalysed by shikimate kinase: G8E03_10755.
(6) Shikimate 3-phosphate => 5-O-(1-Carboxyvinyl)-3-phosphoshikimate. Phosphoenolpyruvate + Shikimate 3-phosphate <=> Orthophosphate + 5-O-(1-Carboxyvinyl)-3-phosphoshikimate (R03460, EC 2.5.1.19). Catalysed by 3-phosphoshikimate 1-carboxyvinyltransferase: aroA (G8E03_14570).
(7) 5-O-(1-Carboxyvinyl)-3-phosphoshikimate => Chorismate. 5-O-(1-Carboxyvinyl)-3-phosphoshikimate <=> Chorismate + Orthophosphate (R01714, EC 4.2.3.5). Catalysed by chorismate synthase: aroC (G8E03_01500).

[Reaction sequence 5]
(1) Chorismate => Anthranilate. Chorismate + Ammonia <=> Anthranilate + Pyruvate + H2O (R00985, EC 4.1.3.27). Catalysed by anthranilate synthase component I: G8E03_10800; anthranilate synthase component II: G8E03_10810. Alternatively: Chorismate + L-Glutamine <=> Anthranilate + Pyruvate + L-Glutamate (R00986, EC 4.1.3.27). Catalysed by anthranilate synthase component I: G8E03_10800; anthranilate synthase component II: G8E03_10810.
(2) Anthranilate => N-(5-Phospho-D-ribosyl)anthranilate. N-(5-Phospho-D-ribosyl)anthranilate + Diphosphate <=> Anthranilate + 5-Phospho-alpha-D-ribose 1-diphosphate (R01073, EC 2.4.2.18). Catalysed by anthranilate phosphoribosyltransferase: trpD (G8E03_10815).
(3) N-(5-Phospho-D-ribosyl)anthranilate <=> 1-(2-Carboxyphenylamino)-1-deoxy-D-ribulose 5-phosphate (R03509, EC 5.3.1.24). Catalysed by phosphoribosylanthranilate isomerase: G8E03_14540.
(4) 1-(2-Carboxyphenylamino)-1-deoxy-D-ribulose 5-phosphate => Indoleglycerol phosphate. 1-(2-Carboxyphenylamino)-1-deoxy-D-ribulose 5-phosphate <=> Indoleglycerol phosphate + CO2 + H2O (R03508, EC 4.1.1.48). Catalysed by indole-3-glycerol phosphate synthase: trpC (G8E03_10825).
(5) Indoleglycerol phosphate => L-Tryptophan. L-Serine + Indoleglycerol phosphate <=> L-Tryptophan + D-Glyceraldehyde 3-phosphate + H2O (R02722, EC 4.2.1.20). Catalysed by tryptophan synthase alpha chain: G8E03_14510; tryptophan synthase beta chain: trpB (G8E03_14535).

[Reaction sequence 6]
(1) L-Glutamate => N-Acetyl-L-glutamate. Acetyl-CoA + L-Glutamate <=> CoA + N-Acetyl-L-glutamate (R00259, EC 2.3.1.1). Catalysed by glutamate N-acetyltransferase / amino-acid N-acetyltransferase: argJ (G8E03_00335); N-acetylglutamate synthase: G8E03_04510.
(2) N-Acetyl-L-glutamate => N-Acetyl-L-glutamate 5-phosphate. ATP + N-Acetyl-L-glutamate <=> ADP + N-Acetyl-L-glutamate 5-phosphate (R02649, EC 2.7.2.8). Catalysed by acetylglutamate kinase: argB (G8E03_05275).
(3) N-Acetyl-L-glutamate 5-phosphate => N-Acetyl-L-glutamate 5-semialdehyde. N-Acetyl-L-glutamate 5-semialdehyde + Orthophosphate + NADP+ <=> N-Acetyl-L-glutamate 5-phosphate + NADPH + H+ (R03443, EC 1.2.1.38). Catalysed by N-acetyl-gamma-glutamyl-phosphate reductase: G8E03_09745.
(4) N-Acetyl-L-glutamate 5-semialdehyde => N-Acetylornithine. N-Acetylornithine + 2-Oxoglutarate <=> N-Acetyl-L-glutamate 5-semialdehyde + L-Glutamate (R02283, EC 2.6.1.11). Catalysed by acetylornithine/N-succinyldiaminopimelate aminotransferase: G8E03_00855.
(5) N-Acetylornithine => L-Ornithine. N-Acetylornithine + H2O <=> Acetate + L-Ornithine (R00669, EC 3.5.1.16). Catalysed by acetylornithine deacetylase: argE (G8E03_09420). Alternatively: N-Acetylornithine + L-Glutamate <=> L-Ornithine + N-Acetyl-L-glutamate (R02282, EC 2.3.1.35). Catalysed by glutamate N-acetyltransferase / amino-acid N-acetyltransferase: argJ.

[Reaction sequence 7]
(1) Glycerone phosphate <=> D-Glyceraldehyde 3-phosphate. D-Glyceraldehyde 3-phosphate <=> Glycerone phosphate (R01015, EC 5.3.1.1). Catalysed by triosephosphate isomerase (TIM): G8E03_08185.
(2) D-Glyceraldehyde 3-phosphate <=> 3-Phospho-D-glyceroyl phosphate. D-Glyceraldehyde 3-phosphate + Orthophosphate + NAD+ <=> 3-Phospho-D-glyceroyl phosphate + NADH + H+ (R01061, EC 1.2.1.12). Catalysed by glyceraldehyde 3-phosphate dehydrogenase (phosphorylating): gap (G8E03_11145).
(3) 3-Phospho-D-glyceroyl phosphate <=> 3-Phospho-D-glycerate. ATP + 3-Phospho-D-glycerate <=> ADP + 3-Phospho-D-glyceroyl phosphate (R01512, EC 2.7.2.3). Catalysed by phosphoglycerate kinase: G8E03_11435.
(4) 3-Phospho-D-glycerate <=> 2-Phospho-D-glycerate. 2-Phospho-D-glycerate <=> 3-Phospho-D-glycerate (R01518, EC 5.4.2.12). Catalysed by 2,3-bisphosphoglycerate-independent phosphoglycerate mutase: G8E03_13090.
(5) 2-Phospho-D-glycerate <=> Phosphoenolpyruvate. 2-Phospho-D-glycerate <=> Phosphoenolpyruvate + H2O (R00658, EC 4.2.1.11). Catalysed by enolase 1/2/3: eno (G8E03_10335).
(6) Phosphoenolpyruvate => Pyruvate. ATP + Pyruvate <=> ADP + Phosphoenolpyruvate (R00200, EC 2.7.1.40). Catalysed by pyruvate kinase: pyk (G8E03_13990).

[Reaction sequence 8]
(1) D-Fructose 6-phosphate + D-Glyceraldehyde 3-phosphate <=> D-Erythrose 4-phosphate + D-Xylulose 5-phosphate (R01067, EC 2.2.1.1). Catalysed by transketolase: tkt (G8E03_11425).
(2) D-Erythrose 4-phosphate + D-Fructose 6-phosphate <=> Sedoheptulose 7-phosphate + D-Glyceraldehyde 3-phosphate. Sedoheptulose 7-phosphate + D-Glyceraldehyde 3-phosphate <=> D-Erythrose 4-phosphate + D-Fructose 6-phosphate (R08575, EC 2.2.1.2). Catalysed by transaldolase: fsa (G8E03_14805).
(3) Sedoheptulose 7-phosphate + D-Glyceraldehyde 3-phosphate <=> D-Ribose 5-phosphate + D-Xylulose 5-phosphate (R01641, EC 2.2.1.1). Catalysed by transketolase: tkt.
(4) D-Xylulose 5-phosphate <=> D-Ribulose 5-phosphate. D-Ribulose 5-phosphate <=> D-Xylulose 5-phosphate (R01529, EC 5.1.3.1). Catalysed by ribulose-phosphate 3-epimerase: G8E03_10425.
(5) D-Ribulose 5-phosphate <=> D-Ribose 5-phosphate. D-Ribose 5-phosphate <=> D-Ribulose 5-phosphate (R01056, EC 5.3.1.6). Catalysed by ribose 5-phosphate isomerase A: rpiA (G8E03_13835).

[Reaction sequence 9]
(1) 3-Phospho-D-glycerate <=> 3-Phosphonooxypyruvate. 3-Phospho-D-glycerate + NAD+ <=> 3-Phosphonooxypyruvate + NADH + H+ (R01513, EC 1.1.1.95). Catalysed by D-3-phosphoglycerate dehydrogenase / 2-oxoglutarate reductase: G8E03_09390.
(2) 3-Phosphonooxypyruvate <=> O-Phospho-L-serine. O-Phospho-L-serine + 2-Oxoglutarate <=> 3-Phosphonooxypyruvate + L-Glutamate (R04173, EC 2.6.1.52). Catalysed by phosphoserine aminotransferase: G8E03_09385.
(3) O-Phospho-L-serine => L-Serine. O-Phospho-L-serine + H2O <=> L-Serine + Orthophosphate (R00582, EC 3.1.3.3). Catalysed by phosphoserine phosphatase: serB (G8E03_08520).

[Reaction sequence 10]
(1) Oxaloacetate + Acetyl-CoA => Citrate. Citrate + CoA <=> Acetyl-CoA + H2O + Oxaloacetate (R00351, EC 2.3.3.1). Catalysed by citrate synthase: G8E03_02425, gltA (G8E03_10855).
(2) Citrate => Isocitrate. Citrate <=> cis-Aconitate + H2O (R01325, EC 4.2.1.3). Catalysed by aconitate hydratase A / 2-methylisocitrate dehydratase: acnA (G8E03_08395). Then: Isocitrate <=> cis-Aconitate + H2O (R01900, EC 4.2.1.3). Catalysed by aconitate hydratase A / 2-methylisocitrate dehydratase: acnA. Alternatively: Citrate <=> Isocitrate (R01324, EC 4.2.1.3). Catalysed by aconitate hydratase A / 2-methylisocitrate dehydratase: acnA.
(3) Isocitrate => 2-Oxoglutarate. Isocitrate + NADP+ <=> Oxalosuccinate + NADPH + H+ (R01899, EC 1.1.1.42). Catalysed by isocitrate dehydrogenase: G8E03_10070, G8E03_17070. Then: Oxalosuccinate <=> 2-Oxoglutarate + CO2 (R00268, EC 1.1.1.42). Catalysed by isocitrate dehydrogenase: G8E03_10070, G8E03_17070. Alternatively: Isocitrate + NADP+ <=> 2-Oxoglutarate + CO2 + NADPH + H+ (R00267, EC 1.1.1.42). Catalysed by isocitrate dehydrogenase: G8E03_10070, G8E03_17070.

[Reaction sequence 11]
(1) L-Glutamate => L-Glutamyl 5-phosphate. ATP + L-Glutamate <=> ADP + L-Glutamyl 5-phosphate (R00239, EC 2.7.2.11). Catalysed by glutamate 5-kinase: G8E03_12105.
(2) L-Glutamyl 5-phosphate => L-Glutamate 5-semialdehyde. L-Glutamate 5-semialdehyde + Orthophosphate + NADP+ <=> L-Glutamyl 5-phosphate + NADPH + H+ (R03313, EC 1.2.1.41). Catalysed by glutamate-5-semialdehyde dehydrogenase: G8E03_12095.
(3) L-Glutamate 5-semialdehyde => (S)-1-Pyrroline-5-carboxylate. L-Glutamate 5-semialdehyde <=> (S)-1-Pyrroline-5-carboxylate + H2O (R03314). Non-enzymatic.
(4) (S)-1-Pyrroline-5-carboxylate => L-Proline. L-Proline + NADP+ <=> (S)-1-Pyrroline-5-carboxylate + NADPH + H+ (R01251, EC 1.5.1.2). Catalysed by pyrroline-5-carboxylate reductase: G8E03_05625.

[Reaction sequence 12]
(1) Carbamoyl phosphate + L-Ornithine => L-Citrulline. Carbamoyl phosphate + L-Ornithine <=> Orthophosphate + L-Citrulline (R01398, EC 2.1.3.3). Catalysed by ornithine carbamoyltransferase: argF (G8E03_00845).
(2) L-Citrulline + L-Aspartate => N-(L-Arginino)succinate. ATP + L-Citrulline + L-Aspartate <=> AMP + Diphosphate + N-(L-Arginino)succinate (R01954, EC 6.3.4.5). Catalysed by argininosuccinate synthase: G8E03_09180.
(3) N-(L-Arginino)succinate => L-Arginine + Fumarate. N-(L-Arginino)succinate <=> Fumarate + L-Arginine (R01086, EC 4.3.2.1). Catalysed by argininosuccinate lyase: argH (G8E03_06175).

[Reaction sequence 13]
(1) L-Serine => O-Acetyl-L-serine. L-Serine + Acetyl-CoA <=> O-Acetyl-L-serine + CoA (R00586, EC 2.3.1.30). Catalysed by serine O-acetyltransferase: cysE (G8E03_11470).
(2) O-Acetyl-L-serine + Hydrogen sulfide => L-Cysteine. O-Acetyl-L-serine + Hydrogen sulfide <=> L-Cysteine + Acetate (R00897, EC 2.5.1.47). Catalysed by cysteine synthase: G8E03_03575.

[Reaction sequence 14 (genes listed for only part of it)]
(1) 5-Phospho-alpha-D-ribose 1-diphosphate => 1-(5-Phospho-D-ribosyl)-ATP. 1-(5-Phospho-D-ribosyl)-ATP + Diphosphate <=> ATP + 5-Phospho-alpha-D-ribose 1-diphosphate (R01071, EC 2.4.2.17). Catalysed by ATP phosphoribosyltransferase: G8E03_01525; ATP phosphoribosyltransferase regulatory subunit: G8E03_01520.
(2) 1-(5-Phospho-D-ribosyl)-ATP => Phosphoribosyl-AMP. 1-(5-Phospho-D-ribosyl)-ATP + H2O <=> Phosphoribosyl-AMP + Diphosphate (R04035, EC 3.6.1.31). Catalysed by phosphoribosyl-ATP pyrophosphohydrolase: G8E03_01225.
(3) Phosphoribosyl-AMP => 5-(5-Phospho-D-ribosylaminoformimino)-1-(5-phosphoribosyl)-imidazole-4-carboxamide. Phosphoribosyl-AMP + H2O <=> 5-(5-Phospho-D-ribosylaminoformimino)-1-(5-phosphoribosyl)-imidazole-4-carboxamide (R04037, EC 3.5.4.19). Catalysed by phosphoribosyl-AMP cyclohydrolase: hisI (G8E03_11795).
(4) 5-(5-Phospho-D-ribosylaminoformimino)-1-(5-phosphoribosyl)-imidazole-4-carboxamide <=> N-(5'-Phospho-D-1'-ribulosylformimino)-5-amino-1-(5''-phospho-D-ribosyl)-4-imidazolecarboxamide (R04640, EC 5.3.1.16). Catalysed by phosphoribosylformimino-5-aminoimidazole carboxamide ribotide isomerase: hisA (G8E03_01215).
(5) N-(5'-Phospho-D-1'-ribulosylformimino)-5-amino-1-(5''-phospho-D-ribosyl)-4-imidazolecarboxamide => D-erythro-1-(Imidazol-4-yl)glycerol 3-phosphate. N-(5'-Phospho-D-1'-ribulosylformimino)-5-amino-1-(5''-phospho-D-ribosyl)-4-imidazolecarboxamide + L-Glutamine <=> D-erythro-1-(Imidazol-4-yl)glycerol 3-phosphate + 1-(5'-Phosphoribosyl)-5-amino-4-imidazolecarboxamide + L-Glutamate (R04558, EC 4.3.2.10). Catalysed by imidazole glycerol-phosphate synthase subunit HisF: hisF (G8E03_01220); imidazole glycerol-phosphate synthase subunit HisH: hisH (G8E03_01200).
(6) D-erythro-1-(Imidazol-4-yl)glycerol 3-phosphate => 3-(Imidazol-4-yl)-2-oxopropyl phosphate. D-erythro-1-(Imidazol-4-yl)glycerol 3-phosphate <=> 3-(Imidazol-4-yl)-2-oxopropyl phosphate + H2O (R03457, EC 4.2.1.19). Catalysed by imidazoleglycerol-phosphate dehydratase: hisB (G8E03_01195).
(7) 3-(Imidazol-4-yl)-2-oxopropyl phosphate => L-Histidinol phosphate. L-Histidinol phosphate + 2-Oxoglutarate <=> 3-(Imidazol-4-yl)-2-oxopropyl phosphate + L-Glutamate (R03243, EC 2.6.1.9). Catalysed by histidinol-phosphate aminotransferase: G8E03_00915, G8E03_09175.
(8) L-Histidinol phosphate => L-Histidinol. Reaction R03013. No gene is listed for this step.
(9) L-Histidinol => L-Histidinal. L-Histidinol + NAD+ <=> L-Histidinal + NADH + H+ (R03012, EC 1.1.1.23). Catalysed by histidinol dehydrogenase: hisD (G8E03_13325).
(10) L-Histidinal => L-Histidine. L-Histidinal + H2O + NAD+ <=> L-Histidine + NADH + H+ (R01163, EC 1.1.1.23). Catalysed by histidinol dehydrogenase: hisD.

[Reaction sequence 15]
(1) Chorismate <=> Prephenate (R01715, EC 5.4.99.5). Catalysed by chorismate mutase: G8E03_05410.
(2) Prephenate => Phenylpyruvate. Prephenate <=> Phenylpyruvate + H2O + CO2 (R01373, EC 4.2.1.51). Catalysed by prephenate dehydratase: G8E03_13935.
(3) Phenylpyruvate => L-Phenylalanine. L-Phenylalanine + 2-Oxoglutarate <=> Phenylpyruvate + L-Glutamate (R00694, EC 2.6.1.1, 2.6.1.9). Catalysed by aspartate aminotransferase: G8E03_10670; aspartate aminotransferase: G8E03_07085; histidinol-phosphate aminotransferase: G8E03_00915, G8E03_09175.

[Reaction sequence 16 (genes listed for only part of it)]
(1) Pyruvate => (R)-2-Methylmalate. Reaction R07399. No gene is listed for this step.
(2) (R)-2-Methylmalate => 2-Methylmaleate. (R)-2-Methylmalate <=> 2-Methylmaleate + H2O (R03896, EC 4.2.1.35). Catalysed by 3-isopropylmalate/(R)-2-methylmalate dehydratase large subunit: leuC (G8E03_01265); 3-isopropylmalate/(R)-2-methylmalate dehydratase small subunit: leuD (G8E03_01270).
(3) 2-Methylmaleate => D-erythro-3-Methylmalate. 2-Methylmaleate + H2O <=> D-erythro-3-Methylmalate (R03898, EC 4.2.1.35). Catalysed by 3-isopropylmalate/(R)-2-methylmalate dehydratase large subunit: leuC; 3-isopropylmalate/(R)-2-methylmalate dehydratase small subunit: leuD.
(4) D-erythro-3-Methylmalate => 2-Oxobutanoate. 2-Oxobutanoate + CO2 + NADH + H+ <=> D-erythro-3-Methylmalate + NAD+ (R00994, EC 1.1.1.85). Catalysed by 3-isopropylmalate dehydrogenase: leuB (G8E03_01285).

[Further reactions]
  N-Acetyl-L-citrulline => L-Citrulline. N-Acetyl-L-citrulline + H2O <=> Acetate + L-Citrulline (R09107, EC 3.5.1.16). Catalysed by acetylornithine deacetylase: argE.
  L-Threonine => 2-Oxobutanoate. L-Threonine <=> 2-Oxobutanoate + Ammonia (R00996, EC 4.3.1.19). Catalysed by threonine dehydratase: G8E03_03100, G8E03_14400.
  L-Methionine => S-Adenosyl-L-methionine. Orthophosphate + Diphosphate + S-Adenosyl-L-methionine <=> ATP + L-Methionine + H2O (R00177, EC 2.5.1.6). Catalysed by S-adenosylmethionine synthetase: G8E03_14580.
  O-Phospho-L-homoserine => L-Threonine. O-Phospho-L-homoserine + H2O <=> L-Threonine + Orthophosphate (R01466, EC 4.2.3.1). Catalysed by threonine synthase: G8E03_02075.
  D-Fructose 6-phosphate <=> D-Fructose 1,6-bisphosphate. ATP + D-Fructose 6-phosphate <=> ADP + D-Fructose 1,6-bisphosphate (R00756, EC 2.7.1.11). Catalysed by 6-phosphofructokinase 2: G8E03_12360.
  D-Fructose 1,6-bisphosphate <=> D-Glyceraldehyde 3-phosphate. D-Fructose 1,6-bisphosphate <=> Glycerone phosphate + D-Glyceraldehyde 3-phosphate (R01068, EC 4.1.2.13). Catalysed by fructose-bisphosphate aldolase, class I: G8E03_11440.
  Prephenate => 3-(4-Hydroxyphenyl)pyruvate. Prephenate + NAD+ <=> 3-(4-Hydroxyphenyl)pyruvate + CO2 + NADH + H+ (R01728, EC 1.3.1.12). Catalysed by cyclohexadieny/prephenate dehydrogenase: G8E03_00920.
  3-(4-Hydroxyphenyl)pyruvate => L-Tyrosine. L-Tyrosine + 2-Oxoglutarate <=> 3-(4-Hydroxyphenyl)pyruvate + L-Glutamate (R00734, EC 2.6.1.1, 2.6.1.9). Catalysed by aspartate aminotransferase: G8E03_10670; aspartate aminotransferase: G8E03_07085; histidinol-phosphate aminotransferase: G8E03_00915, G8E03_09175.
  L-Arogenate => L-Tyrosine. L-Arogenate + NAD+ <=> L-Tyrosine + CO2 + NADH + H+ (R00732, EC 1.3.1.43). Catalysed by cyclohexadieny/prephenate dehydrogenase: G8E03_00920.
  L-Arogenate => L-Phenylalanine. L-Arogenate <=> L-Phenylalanine + H2O + CO2 (R00691, EC 4.2.1.51). Catalysed by prephenate dehydratase: G8E03_13935.
  D-Ribose 5-phosphate => 5-Phospho-alpha-D-ribose 1-diphosphate. ATP + D-Ribose 5-phosphate <=> AMP + 5-Phospho-alpha-D-ribose 1-diphosphate (R01049, EC 2.7.6.1). Catalysed by ribose-phosphate pyrophosphokinase: G8E03_03805.
  L-Aspartate 4-semialdehyde => L-2,4-Diaminobutanoate. L-Glutamate + L-Aspartate 4-semialdehyde <=> 2-Oxoglutarate + L-2,4-Diaminobutanoate (R06977, EC 2.6.1.76). Catalysed by diaminobutyrate-2-oxoglutarate transaminase: ectB (G8E03_03475).
  Pyruvate => Oxaloacetate. ATP + Pyruvate + HCO3- <=> ADP + Orthophosphate + Oxaloacetate (R00344, EC 6.4.1.1). Catalysed by pyruvate carboxylase: G8E03_00955.
  3-Methyl-2-oxobutanoic acid => alpha-Isopropylmalate. alpha-Isopropylmalate + CoA <=> Acetyl-CoA + 3-Methyl-2-oxobutanoic acid + H2O (R01213, EC 2.3.3.13). Catalysed by 2-isopropylmalate synthase: G8E03_01455, G8E03_08700.
  alpha-Isopropylmalate => (2R,3S)-3-Isopropylmalate. (2R,3S)-3-Isopropylmalate <=> alpha-Isopropylmalate (R10170, EC 4.2.1.33). Catalysed by 3-isopropylmalate/(R)-2-methylmalate dehydratase large subunit: leuC; 3-isopropylmalate/(R)-2-methylmalate dehydratase small subunit: leuD.
  (2R,3S)-3-Isopropylmalate => 4-Methyl-2-oxopentanoate. (2R,3S)-3-Isopropylmalate + NAD+ <=> 4-Methyl-2-oxopentanoate + CO2 + NADH + H+ (R10052, EC 1.1.1.85). Catalysed by 3-isopropylmalate dehydrogenase: leuB.
  L-Aspartate <=> Oxaloacetate. L-Aspartate + 2-Oxoglutarate <=> Oxaloacetate + L-Glutamate (R00355, EC 2.6.1.1). Catalysed by aspartate aminotransferase: G8E03_10670; aspartate aminotransferase: G8E03_07085.
  L-Glutamate => L-Glutamine. ATP + L-Glutamate + Ammonia <=> ADP + Orthophosphate + L-Glutamine (R00253, EC 6.3.1.2). Catalysed by glutamine synthetase: G8E03_07045, G8E03_08875, glnA (G8E03_12025).
  L-Glutamine => L-Glutamate. 2 L-Glutamate + NADP+ <=> L-Glutamine + 2-Oxoglutarate + NADPH + H+ (R00114, EC 1.4.1.13). Catalysed by glutamate synthase (NADPH) large chain: gltB (G8E03_03130); glutamate synthase (NADPH) small chain: G8E03_03140.
  L-Threonine <=> Glycine. L-Threonine <=> Glycine + Acetaldehyde (R00751, EC 4.1.2.48). Catalysed by threonine aldolase: G8E03_03825.
  Glycine <=> L-Serine. 5,10-Methylenetetrahydrofolate + Glycine + H2O <=> Tetrahydrofolate + L-Serine (R00945, EC 2.1.2.1). Catalysed by glycine hydroxymethyltransferase: G8E03_05640.
  L-Serine => Pyruvate. L-Serine <=> Pyruvate + Ammonia (R00220, EC 4.3.1.17, 4.3.1.19). Catalysed by L-serine dehydratase: G8E03_14095; threonine dehydratase: G8E03_03100, G8E03_14400.
  (S)-1-Pyrroline-5-carboxylate => L-Proline. L-Proline + NAD+ <=> (S)-1-Pyrroline-5-carboxylate + NADH + H+ (R01248, EC 1.5.1.2). Catalysed by pyrroline-5-carboxylate reductase: G8E03_05625.
  O-Phospho-L-serine => L-Cysteine. O-Phospho-L-serine + Hydrogen sulfide <=> L-Cysteine + Orthophosphate (R07274, EC 2.5.1.47). Catalysed by cysteine synthase: G8E03_03575.
  L-Histidinol => L-Histidine. L-Histidinol + 2 NAD+ + H2O <=> L-Histidine + 2 NADH + 2 H+ (R01158, EC 1.1.1.23). Catalysed by histidinol dehydrogenase: hisD.
  L-Leucine <=> 4-Methyl-2-oxopentanoate. L-Leucine + 2-Oxoglutarate <=> 4-Methyl-2-oxopentanoate + L-Glutamate (R01090, EC 2.6.1.42). Catalysed by branched-chain amino acid aminotransferase: G8E03_05100, G8E03_05320.

The pathway described above: Biosynthesis of amino acids - Pontivivens nitratireducens
KEGG pathway mon01230
Class: Pathway map

[Modules complete in this genome]
  Valine/isoleucine biosynthesis, pyruvate => valine / 2-oxobutanoate => isoleucine (M00019)
  Serine biosynthesis, glycerate-3P => serine (M00020)
  Cysteine biosynthesis, serine => cysteine (M00021)
  Shikimate pathway, phosphoenolpyruvate + erythrose-4P => chorismate (M00022)
  Tryptophan biosynthesis, chorismate => tryptophan (M00023)
  Ornithine biosynthesis, glutamate => ornithine (M00028)
  Ectoine biosynthesis, aspartate => ectoine (M00033)
  Citrate cycle, first carbon oxidation, oxaloacetate => 2-oxoglutarate (M00010)
  Glycolysis, core module involving three-carbon compounds (M00002)
  PRPP biosynthesis, ribose-5P => PRPP (M00005)
  Pentose phosphate pathway, non-oxidative phase, fructose-6P => ribose-5P (M00007)
  Proline biosynthesis, glutamate => proline (M00015)
  Lysine biosynthesis, succinyl-DAP pathway, aspartate => lysine (M00016)
  Methionine biosynthesis, aspartate => homoserine => methionine (M00017)
  Isoleucine biosynthesis, threonine => 2-oxobutanoate => isoleucine (M00570)
  Leucine biosynthesis, 2-oxoisovalerate => 2-oxoisocaproate (M00432)
  Arginine biosynthesis, ornithine => arginine (M00844)
